Murein Biosynthesis in Synechococcus elongatus PCC 7942 = FACHB-805
Subsystem of iJB785 (SophiaSantos/DesignOptimizationMicrobialCommunities), a genome-scale metabolic model of Synechococcus elongatus PCC 7942 = FACHB-805. It holds 14 reactions and 6 genes.
The model file names no subsystems; reactions are grouped by the subsystem or pathway that their identifiers have in BiGG, VMH, KEGG or MetaCyc, so a group may be only a fragment of its pathway.

1. Murein polymerizing transglycosylase
   2 Undecaprenyl-diphospho-N-acetylmuramoyl-(N-acetylglucosamine)-L-ala-D-glu-meso-2,6-diaminopimeloyl-D-ala-D-ala [cytosol] => 2 di-trans,poly-cis-Undecaprenyl diphosphate [cytosol] + 2 H+ [cytosol] + Two linked disacharide pentapeptide murein units (uncrosslinked, middle of chain) [periplasm]
   Genes: Synpcc7942_2000 and Synpcc7942_2041

2. Murein polymerizing transglycosylase 2 (three linked units)
   Undecaprenyl-diphospho-N-acetylmuramoyl-(N-acetylglucosamine)-L-ala-D-glu-meso-2,6-diaminopimeloyl-D-ala-D-ala [cytosol] + Two linked disacharide pentapeptide murein units (uncrosslinked, middle of chain) [periplasm] => di-trans,poly-cis-Undecaprenyl diphosphate [cytosol] + Three linked disacharide pentapeptide murein units (uncrosslinked, middle of chain) [periplasm] + H+ [cytosol]
   Genes: Synpcc7942_2000 and Synpcc7942_2041

3. Murein crosslinking transpeptidase 1A:(A2pm->D-ala) (periplasm)
   Three linked disacharide pentapeptide murein units (uncrosslinked, middle of chain) => Three disacharide linked murein units (pentapeptide crosslinked tetrapeptide (A2pm->D-ala) tetrapeptide corsslinked tetrapeptide (A2pm->D-ala)) (middle of chain) + 2 D-Alanine  (periplasm)
   Genes: Synpcc7942_0482 or Synpcc7942_0580

4. Murein D,D-carboxypeptidase (murein5px4px4p) (periplasm), EC 3.4.16.4
   Three disacharide linked murein units (pentapeptide crosslinked tetrapeptide (A2pm->D-ala) tetrapeptide corsslinked tetrapeptide (A2pm->D-ala)) (middle of chain) + H2O => Three disacharide linked murein units (tetrapeptide crosslinked tetrapeptide (A2pm->D-ala) & tetrapeptide corsslinked tetrapeptide (A2pm->D-ala)) (middle of chain) + D-Alanine  (periplasm)
   Genes: Synpcc7942_1672 or Synpcc7942_1934

5. Murein crosslinking transpeptidase 1B:(A2pm->A2pm) (periplasm)
   Two linked disacharide pentapeptide murein units (uncrosslinked, middle of chain) => Two disacharide linked murein units, pentapeptide corsslinked tripeptide (A2pm->A2pm) (middle of chain) + D-Alanyl-D-alanine  (periplasm)
   Genes: Synpcc7942_0482 or Synpcc7942_0580

6. Murein crosslinking transpeptidase 1A:(A2pm->D-ala) (periplasm)
   Two linked disacharide pentapeptide murein units (uncrosslinked, middle of chain) => Two disacharide linked murein units, pentapeptide crosslinked tetrapeptide (A2pm->D-ala) (middle of chain) + D-Alanine  (periplasm)
   Genes: Synpcc7942_0482 or Synpcc7942_0580

7. Murein L,D-carboxypeptidase (murein5px4p) (periplasm), EC 3.4.17.13
   Two disacharide linked murein units, pentapeptide crosslinked tetrapeptide (A2pm->D-ala) (middle of chain) + H2O => Two disacharide linked murein units, tripeptide crosslinked tetrapeptide (A2pm->D-ala) (middle of chain) + D-Alanyl-D-alanine  (periplasm)

8. Murein D,D-carboxypeptidase (murein5px4p) (periplasm), EC 3.4.16.4
   Two disacharide linked murein units, pentapeptide crosslinked tetrapeptide (A2pm->D-ala) (middle of chain) + H2O => Two disacharide linked murein units, tetrapeptide corsslinked tetrapeptide (A2pm->D-ala) (middle of chain) + D-Alanine  (periplasm)
   Genes: Synpcc7942_1672 or Synpcc7942_1934

9. Murein D,D-carboxypeptidase (murein5p5p) (periplasm), EC 3.4.16.4
   Two linked disacharide pentapeptide murein units (uncrosslinked, middle of chain) + H2O => Two linked disacharide pentapeptide and tetrapeptide murein units (uncrosslinked, middle of chain) + D-Alanine  (periplasm)
   Genes: Synpcc7942_1672 or Synpcc7942_1934

10. Murein D,D-carboxypeptidase (murein5p4p) (periplasm), EC 3.4.16.4
   Two linked disacharide pentapeptide and tetrapeptide murein units (uncrosslinked, middle of chain) + H2O => Two linked disacharide tetrapeptide murein units (uncrosslinked, middle of chain) + D-Alanine  (periplasm)
   Genes: Synpcc7942_1672 or Synpcc7942_1934

11. Murein L,D-carboxypeptidase (murein4p4p) (periplasm), EC 3.4.17.13
   Two linked disacharide tetrapeptide murein units (uncrosslinked, middle of chain) + H2O => Two linked disacharide tetrapeptide and tripeptide murein units (uncrosslinked, middle of chain) + D-Alanine  (periplasm)

12. Murein L,D-carboxypeptidase (murein4p3p) (periplasm), EC 3.4.17.13
   Two linked disacharide tetrapeptide and tripeptide murein units (uncrosslinked, middle of chain) + H2O => Two linked disacharide tripeptide murein units (uncrosslinked, middle of chain) + D-Alanine  (periplasm)

13. Murein L,D-carboxypeptidase (murein5p5p) (periplasm), EC 3.4.17.13
   Two linked disacharide pentapeptide murein units (uncrosslinked, middle of chain) + H2O => Two linked disacharide pentapeptide and tripeptide murein units (uncrosslinked, middle of chain) + D-Alanyl-D-alanine  (periplasm)

14. Murein D,D-carboxypeptidase (murein5p3p) (periplasm), EC 3.4.16.4
   Two linked disacharide pentapeptide and tripeptide murein units (uncrosslinked, middle of chain) + H2O => Two linked disacharide tetrapeptide and tripeptide murein units (uncrosslinked, middle of chain) + D-Alanine  (periplasm)
   Genes: Synpcc7942_1672 or Synpcc7942_1934